Starch and sucrose metabolism - Bifidobacterium longum subsp. infantis ATCC 15697 (Tokyo)
KEGG pathway blon00500
Organism: Bifidobacterium longum subsp. infantis ATCC 15697 (Tokyo) (Prokaryotes > Bacteria > Actinomycetota > Bifidobacterium)
Genes are placed on KEGG's reference pathway by orthology. The organism may not use every step.
Class: Metabolism > Carbohydrate metabolism

[Trehalose biosynthesis, D-glucose-1P => trehalose (module M00565, partly present)]
1) D-Glucose 1-phosphate => ADP-glucose. ATP + D-Glucose 1-phosphate <=> Diphosphate + ADP-glucose (R00948, EC 2.7.7.27). Catalysed by glucose-1-phosphate adenylyltransferase: BLIJ_1643.
2) ADP-glucose => Amylose. Reaction R02421. No gene is listed for this step.
3) Amylose <=> Starch (R02110, EC 2.4.1.18). Catalysed by 1,4-alpha-glucan branching enzyme: BLIJ_1820.
4) Starch => Maltodextrin. Starch + n H2O <=> (n+1) Maltodextrin (R11261, EC 3.2.1.68). Catalysed by isoamylase: BLIJ_1799, BLIJ_2315.
5) Maltodextrin <=> 1-alpha-D-[(1->4)-alpha-D-Glucosyl](n-1)-alpha-D-glucopyranoside. Reaction R01824. No gene is listed for this step.
6) 1-alpha-D-[(1->4)-alpha-D-Glucosyl](n-1)-alpha-D-glucopyranoside => alpha,alpha-Trehalose. Reaction R11256. No gene is listed for this step.

[Glycogen degradation, glycogen => glucose-6P (module M00855, partly present)]
1) Starch => D-Glucose 1-phosphate. Starch + Orthophosphate <=> Amylose + D-Glucose 1-phosphate (R02111, EC 2.4.1.1). Catalysed by glycogen phosphorylase: BLIJ_0068; 4-alpha-glucanotransferase: BLIJ_0141, BLIJ_2318.
2) D-Glucose 1-phosphate <=> D-Glucose 6-phosphate (R08639, EC 5.4.2.2). Catalysed by phosphoglucomutase: BLIJ_2260.

[Further reactions]
D-Glucose 1-phosphate => UDP-glucose. UTP + D-Glucose 1-phosphate <=> Diphosphate + UDP-glucose (R00289, EC 2.7.7.9). Catalysed by UTP--glucose-1-phosphate uridylyltransferase: BLIJ_1196.
D-Glucose => D-Glucose 6-phosphate. ATP + D-Glucose <=> ADP + D-Glucose 6-phosphate (R00299, EC 2.7.1.2). Catalysed by glucokinase: BLIJ_2472, BLIJ_0569, BLIJ_0895, BLIJ_0649.
D-Glucose 6-phosphate <=> D-Fructose 6-phosphate (R00771, EC 5.3.1.9). Catalysed by glucose-6-phosphate isomerase: BLIJ_0426.
alpha,alpha-Trehalose => alpha,alpha'-Trehalose 6-phosphate. alpha,alpha-Trehalose + Protein N(pi)-phospho-L-histidine <=> alpha,alpha'-Trehalose 6-phosphate + Protein histidine (R02780, EC 2.7.1.201). Catalysed by sugar PTS system EIIA component: BLIJ_2542.
D-Glucose 1-phosphate + ADP-glucose => alpha-Maltose 1-phosphate. ADP-glucose + D-Glucose 1-phosphate <=> ADP + alpha-Maltose 1-phosphate (R11530, EC 2.4.1.342). Catalysed by alpha-maltose-1-phosphate synthase: BLIJ_1526.
alpha-Maltose 1-phosphate => Amylose. alpha-Maltose 1-phosphate + Amylose(n) <=> Orthophosphate + Amylose(n+2) (R09994, EC 2.4.99.16). Catalysed by starch synthase (maltosyl-transferring): BLIJ_0286.
Cellobiose => D-Glucose. Cellobiose + H2O <=> 2 D-Glucose (R00306, EC 3.2.1.21). Catalysed by beta-glucosidase: BLIJ_0630; beta-glucosidase: BLIJ_1972.
Cellodextrin => Cellobiose + D-Glucose. Cellodextrin + (n-2) H2O <=> (n-2) D-Glucose + Cellobiose (R02887, EC 3.2.1.21). Catalysed by beta-glucosidase: BLIJ_0630; beta-glucosidase: BLIJ_1972.
Starch <=> Dextrin + Maltose (R02112, EC 3.2.1.133). Catalysed by cyclomaltodextrinase / maltogenic alpha-amylase / neopullulanase: BLIJ_1693.
Maltose => D-Glucose. Maltose + H2O <=> 2 D-Glucose (R00028, EC 3.2.1.20). Catalysed by alpha-glucosidase: BLIJ_0139.
Maltose => Maltose 6'-phosphate. Protein N(pi)-phospho-L-histidine + Maltose <=> Protein histidine + Maltose 6'-phosphate (R04111, EC 2.7.1.208). Catalysed by sugar PTS system EIIA component: BLIJ_2542.
Maltose => D-Glucose + Amylose. Amylose + n D-Glucose <=> n Maltose (R05196, EC 2.4.1.25). Catalysed by 4-alpha-glucanotransferase: BLIJ_0141, BLIJ_2318.
Dextrin => D-Glucose. Dextrin + H2O <=> D-Glucose + Dextrin (R01791, EC 3.2.1.10). Catalysed by oligo-1,6-glucosidase: BLIJ_2526.
Cyclomaltodextrin => Maltodextrin. Cyclomaltodextrin + H2O <=> Maltodextrin (R03122, EC 3.2.1.54). Catalysed by cyclomaltodextrinase / maltogenic alpha-amylase / neopullulanase: BLIJ_1693.
Maltodextrin => Maltose. Maltodextrin + H2O <=> Maltose (R11262, EC 3.2.1.133). Catalysed by cyclomaltodextrinase / maltogenic alpha-amylase / neopullulanase: BLIJ_1693.
Sucrose => D-Glucose + D-Fructose. Sucrose + H2O <=> D-Fructose + D-Glucose (R00801, EC 3.2.1.10, 3.2.1.20, 3.2.1.26). Catalysed by oligo-1,6-glucosidase: BLIJ_2526; alpha-glucosidase: BLIJ_0139; beta-fructofuranosidase: BLIJ_0802, BLIJ_2133.
D-Fructose => D-Fructose 6-phosphate. ATP + D-Fructose <=> ADP + D-Fructose 6-phosphate (R00760, EC 2.7.1.4). Catalysed by fructokinase: BLIJ_0893.
Sucrose <=> D-Fructose + D-Glucose 1-phosphate. Sucrose + Orthophosphate <=> D-Fructose + D-Glucose 1-phosphate (R00803, EC 2.4.1.7). Catalysed by sucrose phosphorylase: BLIJ_0129.
Sucrose 6-phosphate => D-Fructose + D-Glucose 6-phosphate. Sucrose 6-phosphate + H2O <=> D-Fructose + D-Glucose 6-phosphate (R03921, EC 3.2.1.26). Catalysed by beta-fructofuranosidase: BLIJ_0802, BLIJ_2133.
Isomaltose => D-Glucose. Isomaltose + H2O <=> alpha-D-Glucose + D-Glucose (R01718, EC 3.2.1.10). Catalysed by oligo-1,6-glucosidase: BLIJ_2526.
1,3-beta-D-Glucan => D-Glucose. 1,3-beta-D-Glucan + H2O <=> D-Glucose + 1,3-beta-D-Glucan (R00308, EC 3.2.1.58). Catalysed by glucan 1,3-beta-glucosidase: BLIJ_0626.
beta-D-Glucoside => D-Glucose. beta-D-Glucoside + H2O <=> D-Glucose + ROH (R03527, EC 3.2.1.21). Catalysed by beta-glucosidase: BLIJ_0630; beta-glucosidase: BLIJ_1972.
